Pathway: Metabolic pathways - Nocardioides bizhenqiangii (part 1 of 7)
KEGG pathway nbi01100
Organism: Nocardioides bizhenqiangii (Prokaryotes > Bacteria > Actinomycetota > Nocardioides)
The steps and any description are KEGG's general ones. This genome's genes are matched to them by orthology.
Only part of this genome's gene assignments is listed here.
Class: Pathway map

beta-Oxidation (module M00087, complete in this genome):
1. Palmitoyl-CoA <=> trans-Hexadec-2-enoyl-CoA. Palmitoyl-CoA + FAD <=> trans-Hexadec-2-enoyl-CoA + FADH2 (R01279, EC 1.3.3.6, 1.3.8.7, 1.3.8.8). Catalysed by acyl-CoA oxidase: SHK19_01435; acyl-CoA dehydrogenase: SHK19_00475, SHK19_05460, SHK19_09445, SHK19_09490, SHK19_11645; long-chain-acyl-CoA dehydrogenase: SHK19_15155.
2. trans-Hexadec-2-enoyl-CoA <=> (S)-3-Hydroxyhexadecanoyl-CoA. (S)-3-Hydroxyhexadecanoyl-CoA <=> trans-Hexadec-2-enoyl-CoA + H2O (R04738, EC 4.2.1.17). Catalysed by enoyl-CoA hydratase: SHK19_07955, SHK19_12295, SHK19_15775; 3-hydroxyacyl-CoA dehydrogenase / enoyl-CoA hydratase / 3-hydroxybutyryl-CoA epimerase: SHK19_00370.
3. (S)-3-Hydroxyhexadecanoyl-CoA <=> 3-Oxopalmitoyl-CoA. (S)-3-Hydroxyhexadecanoyl-CoA + NAD+ <=> 3-Oxopalmitoyl-CoA + NADH + H+ (R04737, EC 1.1.1.35). Catalysed by 3-hydroxyacyl-CoA dehydrogenase / enoyl-CoA hydratase / 3-hydroxybutyryl-CoA epimerase: SHK19_00370.
4. 3-Oxopalmitoyl-CoA <=> Tetradecanoyl-CoA + Acetyl-CoA. Tetradecanoyl-CoA + Acetyl-CoA <=> CoA + 3-Oxopalmitoyl-CoA (R03991, EC 2.3.1.16). Catalysed by acetyl-CoA acyltransferase: SHK19_12340, SHK19_12415.
5. Tetradecanoyl-CoA <=> trans-Tetradec-2-enoyl-CoA. Tetradecanoyl-CoA + FAD <=> trans-Tetradec-2-enoyl-CoA + FADH2 (R03990, EC 1.3.3.6, 1.3.8.7, 1.3.8.8). Catalysed by acyl-CoA oxidase: SHK19_01435; acyl-CoA dehydrogenase: SHK19_00475, SHK19_05460, SHK19_09445, SHK19_09490, SHK19_11645; long-chain-acyl-CoA dehydrogenase: SHK19_15155.
6. trans-Tetradec-2-enoyl-CoA <=> (S)-3-Hydroxytetradecanoyl-CoA. (S)-3-Hydroxytetradecanoyl-CoA <=> trans-Tetradec-2-enoyl-CoA + H2O (R04740, EC 4.2.1.17). Catalysed by enoyl-CoA hydratase: SHK19_07955, SHK19_12295, SHK19_15775; 3-hydroxyacyl-CoA dehydrogenase / enoyl-CoA hydratase / 3-hydroxybutyryl-CoA epimerase: SHK19_00370.
7. (S)-3-Hydroxytetradecanoyl-CoA <=> 3-Oxotetradecanoyl-CoA. (S)-3-Hydroxytetradecanoyl-CoA + NAD+ <=> 3-Oxotetradecanoyl-CoA + NADH (R04739, EC 1.1.1.35). Catalysed by 3-hydroxyacyl-CoA dehydrogenase / enoyl-CoA hydratase / 3-hydroxybutyryl-CoA epimerase: SHK19_00370.
8. 3-Oxotetradecanoyl-CoA <=> Lauroyl-CoA + Acetyl-CoA. Lauroyl-CoA + Acetyl-CoA <=> CoA + 3-Oxotetradecanoyl-CoA (R03858, EC 2.3.1.16). Catalysed by acetyl-CoA acyltransferase: SHK19_12340, SHK19_12415.
9. Lauroyl-CoA <=> 2-trans-Dodecenoyl-CoA. Lauroyl-CoA + FAD <=> 2-trans-Dodecenoyl-CoA + FADH2 (R03857, EC 1.3.3.6, 1.3.8.7, 1.3.8.8). Catalysed by acyl-CoA oxidase: SHK19_01435; acyl-CoA dehydrogenase: SHK19_00475, SHK19_05460, SHK19_09445, SHK19_09490, SHK19_11645; long-chain-acyl-CoA dehydrogenase: SHK19_15155.
10. 2-trans-Dodecenoyl-CoA <=> (S)-3-Hydroxydodecanoyl-CoA. (S)-3-Hydroxydodecanoyl-CoA <=> 2-trans-Dodecenoyl-CoA + H2O (R04170, EC 4.2.1.17). Catalysed by enoyl-CoA hydratase: SHK19_07955, SHK19_12295, SHK19_15775; 3-hydroxyacyl-CoA dehydrogenase / enoyl-CoA hydratase / 3-hydroxybutyryl-CoA epimerase: SHK19_00370.
11. (S)-3-Hydroxydodecanoyl-CoA <=> 3-Oxododecanoyl-CoA. (S)-3-Hydroxydodecanoyl-CoA + NAD+ <=> 3-Oxododecanoyl-CoA + NADH + H+ (R04741, EC 1.1.1.35). Catalysed by 3-hydroxyacyl-CoA dehydrogenase / enoyl-CoA hydratase / 3-hydroxybutyryl-CoA epimerase: SHK19_00370.
12. 3-Oxododecanoyl-CoA <=> Decanoyl-CoA + Acetyl-CoA. Decanoyl-CoA + Acetyl-CoA <=> CoA + 3-Oxododecanoyl-CoA (R04742, EC 2.3.1.16). Catalysed by acetyl-CoA acyltransferase: SHK19_12340, SHK19_12415.
13. Decanoyl-CoA <=> trans-Dec-2-enoyl-CoA. Decanoyl-CoA + FAD <=> trans-Dec-2-enoyl-CoA + FADH2 (R04754, EC 1.3.3.6, 1.3.8.7, 1.3.8.8). Catalysed by acyl-CoA oxidase: SHK19_01435; acyl-CoA dehydrogenase: SHK19_00475, SHK19_05460, SHK19_09445, SHK19_09490, SHK19_11645; long-chain-acyl-CoA dehydrogenase: SHK19_15155.
14. trans-Dec-2-enoyl-CoA <=> (S)-Hydroxydecanoyl-CoA. (S)-Hydroxydecanoyl-CoA <=> trans-Dec-2-enoyl-CoA + H2O (R04744, EC 4.2.1.17). Catalysed by enoyl-CoA hydratase: SHK19_07955, SHK19_12295, SHK19_15775; 3-hydroxyacyl-CoA dehydrogenase / enoyl-CoA hydratase / 3-hydroxybutyryl-CoA epimerase: SHK19_00370.
15. (S)-Hydroxydecanoyl-CoA <=> 3-Oxodecanoyl-CoA. Reaction R04743.
16. 3-Oxodecanoyl-CoA <=> Octanoyl-CoA + Acetyl-CoA. Octanoyl-CoA + Acetyl-CoA <=> CoA + 3-Oxodecanoyl-CoA (R03778, EC 2.3.1.16). Catalysed by acetyl-CoA acyltransferase: SHK19_12340, SHK19_12415.
17. Octanoyl-CoA <=> trans-Oct-2-enoyl-CoA. Octanoyl-CoA + FAD <=> trans-Oct-2-enoyl-CoA + FADH2 (R03777, EC 1.3.3.6, 1.3.8.7, 1.3.8.8). Catalysed by acyl-CoA oxidase: SHK19_01435; acyl-CoA dehydrogenase: SHK19_00475, SHK19_05460, SHK19_09445, SHK19_09490, SHK19_11645; long-chain-acyl-CoA dehydrogenase: SHK19_15155.
18. trans-Oct-2-enoyl-CoA <=> (S)-3-Hydroxyoctanoyl-CoA. (S)-3-Hydroxyoctanoyl-CoA <=> trans-Oct-2-enoyl-CoA + H2O (R04746, EC 4.2.1.17). Catalysed by enoyl-CoA hydratase: SHK19_07955, SHK19_12295, SHK19_15775; 3-hydroxyacyl-CoA dehydrogenase / enoyl-CoA hydratase / 3-hydroxybutyryl-CoA epimerase: SHK19_00370.
19. (S)-3-Hydroxyoctanoyl-CoA <=> 3-Oxooctanoyl-CoA. (S)-3-Hydroxyoctanoyl-CoA + NAD+ <=> 3-Oxooctanoyl-CoA + NADH + H+ (R04745, EC 1.1.1.35). Catalysed by 3-hydroxyacyl-CoA dehydrogenase / enoyl-CoA hydratase / 3-hydroxybutyryl-CoA epimerase: SHK19_00370.
20. 3-Oxooctanoyl-CoA <=> Hexanoyl-CoA + Acetyl-CoA. Hexanoyl-CoA + Acetyl-CoA <=> CoA + 3-Oxooctanoyl-CoA (R04747, EC 2.3.1.16). Catalysed by acetyl-CoA acyltransferase: SHK19_12340, SHK19_12415.
21. Hexanoyl-CoA <=> trans-Hex-2-enoyl-CoA. Hexanoyl-CoA + FAD <=> trans-Hex-2-enoyl-CoA + FADH2 (R04751, EC 1.3.3.6, 1.3.8.7, 1.3.8.8). Catalysed by acyl-CoA oxidase: SHK19_01435; acyl-CoA dehydrogenase: SHK19_00475, SHK19_05460, SHK19_09445, SHK19_09490, SHK19_11645; long-chain-acyl-CoA dehydrogenase: SHK19_15155.
22. trans-Hex-2-enoyl-CoA <=> (S)-Hydroxyhexanoyl-CoA. (S)-Hydroxyhexanoyl-CoA <=> trans-Hex-2-enoyl-CoA + H2O (R04749, EC 4.2.1.17). Catalysed by enoyl-CoA hydratase: SHK19_07955, SHK19_12295, SHK19_15775; 3-hydroxyacyl-CoA dehydrogenase / enoyl-CoA hydratase / 3-hydroxybutyryl-CoA epimerase: SHK19_00370.
23. (S)-Hydroxyhexanoyl-CoA <=> 3-Oxohexanoyl-CoA. (S)-Hydroxyhexanoyl-CoA + NAD+ <=> 3-Oxohexanoyl-CoA + NADH + H+ (R04748, EC 1.1.1.35). Catalysed by 3-hydroxyacyl-CoA dehydrogenase / enoyl-CoA hydratase / 3-hydroxybutyryl-CoA epimerase: SHK19_00370.
24. 3-Oxohexanoyl-CoA <=> Butanoyl-CoA + Acetyl-CoA. Acetyl-CoA + Butanoyl-CoA <=> CoA + 3-Oxohexanoyl-CoA (R01177, EC 2.3.1.16, 2.3.1.9). Catalysed by acetyl-CoA C-acetyltransferase: SHK19_00365, SHK19_05900, SHK19_12290, SHK19_12985, SHK19_14390; acetyl-CoA acyltransferase: SHK19_12340, SHK19_12415.
25. Butanoyl-CoA <=> Crotonoyl-CoA. Butanoyl-CoA + FAD <=> FADH2 + Crotonoyl-CoA (R01175, EC 1.3.3.6, 1.3.8.7). Catalysed by acyl-CoA oxidase: SHK19_01435; acyl-CoA dehydrogenase: SHK19_00475, SHK19_05460, SHK19_09445, SHK19_09490, SHK19_11645.
26. Crotonoyl-CoA <=> (S)-3-Hydroxybutanoyl-CoA. (S)-3-Hydroxybutanoyl-CoA <=> Crotonoyl-CoA + H2O (R03026, EC 4.2.1.17). Catalysed by enoyl-CoA hydratase: SHK19_07955, SHK19_12295, SHK19_15775; 3-hydroxyacyl-CoA dehydrogenase / enoyl-CoA hydratase / 3-hydroxybutyryl-CoA epimerase: SHK19_00370.
27. (S)-3-Hydroxybutanoyl-CoA <=> Acetoacetyl-CoA. (S)-3-Hydroxybutanoyl-CoA + NAD+ <=> Acetoacetyl-CoA + NADH + H+ (R01975, EC 1.1.1.35). Catalysed by 3-hydroxyacyl-CoA dehydrogenase / enoyl-CoA hydratase / 3-hydroxybutyryl-CoA epimerase: SHK19_00370.
28. Acetoacetyl-CoA <=> Acetyl-CoA. 2 Acetyl-CoA <=> CoA + Acetoacetyl-CoA (R00238, EC 2.3.1.16, 2.3.1.9). Catalysed by acetyl-CoA C-acetyltransferase: SHK19_00365, SHK19_05900, SHK19_12290, SHK19_12985, SHK19_14390; acetyl-CoA acyltransferase: SHK19_12340, SHK19_12415.

Tetrahydrofolate biosynthesis, GTP => THF (module M00126, complete in this genome):
1. GTP <=> Formamidopyrimidine nucleoside triphosphate. GTP + H2O <=> Formamidopyrimidine nucleoside triphosphate (R00428, EC 3.5.4.16). Catalysed by GTP cyclohydrolase IA: folE (SHK19_01475), folE (SHK19_02655).
2. Formamidopyrimidine nucleoside triphosphate <=> 2,5-Diaminopyrimidine nucleoside triphosphate. Formamidopyrimidine nucleoside triphosphate + H2O <=> 2,5-Diaminopyrimidine nucleoside triphosphate + Formate (R05046, EC 3.5.4.16). Catalysed by GTP cyclohydrolase IA: folE.
3. 2,5-Diaminopyrimidine nucleoside triphosphate <=> 2,5-Diamino-6-(5'-triphosphoryl-3',4'-trihydroxy-2'-oxopentyl)-amino-4-oxopyrimidine (R05048, EC 3.5.4.16). Catalysed by GTP cyclohydrolase IA: folE.
4. 2,5-Diamino-6-(5'-triphosphoryl-3',4'-trihydroxy-2'-oxopentyl)-amino-4-oxopyrimidine <=> 7,8-Dihydroneopterin 3'-triphosphate. 7,8-Dihydroneopterin 3'-triphosphate + H2O <=> 2,5-Diamino-6-(5'-triphosphoryl-3',4'-trihydroxy-2'-oxopentyl)-amino-4-oxopyrimidine (R04639, EC 3.5.4.16). Catalysed by GTP cyclohydrolase IA: folE.
5. 7,8-Dihydroneopterin 3'-triphosphate <=> Dihydroneopterin phosphate. Reaction R04638.
6. Dihydroneopterin phosphate <=> 7,8-Dihydroneopterin. Reaction R04621.
  Alternative to steps 5-6: 7,8-Dihydroneopterin 3'-triphosphate <=> 7,8-Dihydroneopterin. 7,8-Dihydroneopterin 3'-triphosphate + 3 H2O <=> 7,8-Dihydroneopterin + 3 Orthophosphate (R04620, EC 3.1.3.1). Catalysed by alkaline phosphatase D: SHK19_03230, SHK19_06595, SHK19_08115.
7. 7,8-Dihydroneopterin <=> 6-(Hydroxymethyl)-7,8-dihydropterin. 7,8-Dihydroneopterin <=> Glycolaldehyde + 6-(Hydroxymethyl)-7,8-dihydropterin (R03504, EC 4.1.2.25). Catalysed by 7,8-dihydroneopterin aldolase/epimerase/oxygenase: folB (SHK19_01485).
8. 6-(Hydroxymethyl)-7,8-dihydropterin <=> 6-Hydroxymethyl-7,8-dihydropterin diphosphate. ATP + 6-(Hydroxymethyl)-7,8-dihydropterin <=> AMP + 6-Hydroxymethyl-7,8-dihydropterin diphosphate (R03503, EC 2.7.6.3). Catalysed by 2-amino-4-hydroxy-6-hydroxymethyldihydropteridine diphosphokinase: folK (SHK19_01490).
9. From the product of step 7: 6-(Hydroxymethyl)-7,8-dihydropterin <=> Dihydropteroate. 6-(Hydroxymethyl)-7,8-dihydropterin + 4-Aminobenzoate <=> Dihydropteroate + H2O (R03066, EC 2.5.1.15). Catalysed by dihydropteroate synthase: folP (SHK19_01480), folP (SHK19_05075), folP (SHK19_18300).
10. From the product of step 8: 6-Hydroxymethyl-7,8-dihydropterin diphosphate <=> Dihydropteroate. 6-Hydroxymethyl-7,8-dihydropterin diphosphate + 4-Aminobenzoate <=> Diphosphate + Dihydropteroate (R03067, EC 2.5.1.15). Catalysed by dihydropteroate synthase: folP.
11. Dihydropteroate <=> Dihydrofolate. ATP + Dihydropteroate + L-Glutamate <=> ADP + Orthophosphate + Dihydrofolate (R02237, EC 6.3.2.12, 6.3.2.17). Catalysed by dihydrofolate synthase / folylpolyglutamate synthase: SHK19_05085, SHK19_06055.
12. Dihydrofolate <=> Tetrahydrofolate. Tetrahydrofolate + NAD+ <=> Dihydrofolate + NADH + H+ (R00936, EC 1.5.1.3). Catalysed by dihydrofolate reductase: SHK19_09665. Alternatively: Tetrahydrofolate + NADP+ <=> Dihydrofolate + NADPH + H+ (R00939, EC 1.5.1.3). Catalysed by dihydrofolate reductase: SHK19_09665.

Pentose phosphate pathway (Pentose phosphate cycle) (module M00004, complete in this genome):
1. beta-D-Glucose 6-phosphate <=> D-Glucono-1,5-lactone 6-phosphate. beta-D-Glucose 6-phosphate + NADP+ <=> D-Glucono-1,5-lactone 6-phosphate + NADPH + H+ (R02736, EC 1.1.1.363, 1.1.1.49). Catalysed by glucose-6-phosphate 1-dehydrogenase: zwf (SHK19_07105), zwf (SHK19_17385), zwf (SHK19_20730). Alternatively: beta-D-Glucose 6-phosphate + NAD+ <=> D-Glucono-1,5-lactone 6-phosphate + NADH + H+ (R10907, EC 1.1.1.363). Catalysed by glucose-6-phosphate 1-dehydrogenase: zwf.
2. D-Glucono-1,5-lactone 6-phosphate <=> 6-Phospho-D-gluconate. D-Glucono-1,5-lactone 6-phosphate + H2O <=> 6-Phospho-D-gluconate (R02035, EC 3.1.1.31). Catalysed by 6-phosphogluconolactonase: pgl (SHK19_12015).
3. 6-Phospho-D-gluconate <=> D-Ribulose 5-phosphate. 6-Phospho-D-gluconate + NADP+ <=> D-Ribulose 5-phosphate + CO2 + NADPH + H+ (R01528, EC 1.1.1.44). Catalysed by 6-phosphogluconate dehydrogenase: gnd (SHK19_00015). Alternatively: 6-Phospho-D-gluconate + NAD+ <=> D-Ribulose 5-phosphate + CO2 + NADH + H+ (R10221, EC 1.1.1.343). Catalysed by 6-phosphogluconate dehydrogenase: gnd.
4. D-Ribulose 5-phosphate <=> D-Xylulose 5-phosphate (R01529, EC 5.1.3.1). Catalysed by ribulose-phosphate 3-epimerase: rpe (SHK19_10575).
5. From the product of step 3: D-Ribulose 5-phosphate <=> D-Ribose 5-phosphate. D-Ribose 5-phosphate <=> D-Ribulose 5-phosphate (R01056, EC 5.3.1.6). Catalysed by ribose 5-phosphate isomerase B: SHK19_16575.
6. D-Ribose 5-phosphate + D-Xylulose 5-phosphate <=> Sedoheptulose 7-phosphate + D-Glyceraldehyde 3-phosphate. Sedoheptulose 7-phosphate + D-Glyceraldehyde 3-phosphate <=> D-Ribose 5-phosphate + D-Xylulose 5-phosphate (R01641, EC 2.2.1.1). Catalysed by transketolase: tkt (SHK19_12000).
7. Sedoheptulose 7-phosphate + D-Glyceraldehyde 3-phosphate <=> D-Erythrose 4-phosphate + D-Fructose 6-phosphate (R08575, EC 2.2.1.2). Catalysed by transaldolase: tal (SHK19_02610), tal (SHK19_12005).
8. D-Erythrose 4-phosphate + D-Xylulose 5-phosphate <=> D-Fructose 6-phosphate + D-Glyceraldehyde 3-phosphate. D-Fructose 6-phosphate + D-Glyceraldehyde 3-phosphate <=> D-Erythrose 4-phosphate + D-Xylulose 5-phosphate (R01067, EC 2.2.1.1). Catalysed by transketolase: tkt.
9. D-Fructose 6-phosphate <=> alpha-D-Glucose 6-phosphate. alpha-D-Glucose 6-phosphate <=> D-Fructose 6-phosphate (R13199, EC 5.3.1.9). Catalysed by glucose-6-phosphate isomerase: pgi (SHK19_12010).
10. alpha-D-Glucose 6-phosphate <=> beta-D-Glucose 6-phosphate (R02739, EC 5.3.1.9). Catalysed by glucose-6-phosphate isomerase: pgi.

Valine/isoleucine biosynthesis, pyruvate => valine / 2-oxobutanoate => isoleucine (module M00019, complete in this genome):
1. Pyruvate <=> (S)-2-Acetolactate. (S)-2-Acetolactate + CO2 <=> 2 Pyruvate (R00226, EC 2.2.1.6). Catalysed by acetolactate synthase I/II/III large subunit: SHK19_02785, SHK19_06860; acetolactate synthase I/III small subunit: ilvN (SHK19_06865).
2. (S)-2-Acetolactate <=> 3-Hydroxy-3-methyl-2-oxobutanoic acid (R05071, EC 1.1.1.86). Catalysed by ketol-acid reductoisomerase: ilvC (SHK19_06870).
3. 3-Hydroxy-3-methyl-2-oxobutanoic acid => (R)-2,3-Dihydroxy-3-methylbutanoate. (R)-2,3-Dihydroxy-3-methylbutanoate + NADP+ <=> 3-Hydroxy-3-methyl-2-oxobutanoic acid + NADPH + H+ (R04440, EC 1.1.1.86). Catalysed by ketol-acid reductoisomerase: ilvC.
  Alternative to steps 2-3: (S)-2-Acetolactate => (R)-2,3-Dihydroxy-3-methylbutanoate. (R)-2,3-Dihydroxy-3-methylbutanoate + NADP+ <=> (S)-2-Acetolactate + NADPH + H+ (R04439, EC 1.1.1.86). Catalysed by ketol-acid reductoisomerase: ilvC.
4. (R)-2,3-Dihydroxy-3-methylbutanoate <=> 3-Methyl-2-oxobutanoic acid. (R)-2,3-Dihydroxy-3-methylbutanoate <=> 3-Methyl-2-oxobutanoic acid + H2O (R04441, EC 4.2.1.9). Catalysed by dihydroxy-acid dehydratase: ilvD (SHK19_06815).
5. 3-Methyl-2-oxobutanoic acid <=> L-Valine. L-Valine + 2-Oxoglutarate <=> 3-Methyl-2-oxobutanoic acid + L-Glutamate (R01214, EC 2.6.1.42). Catalysed by branched-chain amino acid aminotransferase: SHK19_07030, SHK19_10215.
6. New starting compound: 2-Oxobutanoate <=> (S)-2-Aceto-2-hydroxybutanoate. Pyruvate + 2-Oxobutanoate <=> (S)-2-Aceto-2-hydroxybutanoate + CO2 (R08648, EC 2.2.1.6). Catalysed by acetolactate synthase I/II/III large subunit: SHK19_02785, SHK19_06860; acetolactate synthase I/III small subunit: ilvN.
7. (S)-2-Aceto-2-hydroxybutanoate <=> (R)-3-Hydroxy-3-methyl-2-oxopentanoate (R05069, EC 1.1.1.86). Catalysed by ketol-acid reductoisomerase: ilvC.
8. (R)-3-Hydroxy-3-methyl-2-oxopentanoate => (R)-2,3-Dihydroxy-3-methylpentanoate. (R)-2,3-Dihydroxy-3-methylpentanoate + NADP+ <=> (R)-3-Hydroxy-3-methyl-2-oxopentanoate + NADPH + H+ (R05068, EC 1.1.1.86). Catalysed by ketol-acid reductoisomerase: ilvC.
9. (R)-2,3-Dihydroxy-3-methylpentanoate <=> (S)-3-Methyl-2-oxopentanoic acid. (R)-2,3-Dihydroxy-3-methylpentanoate <=> (S)-3-Methyl-2-oxopentanoic acid + H2O (R05070, EC 4.2.1.9). Catalysed by dihydroxy-acid dehydratase: ilvD.
10. (S)-3-Methyl-2-oxopentanoic acid <=> L-Isoleucine. L-Isoleucine + 2-Oxoglutarate <=> (S)-3-Methyl-2-oxopentanoic acid + L-Glutamate (R02199, EC 2.6.1.42). Catalysed by branched-chain amino acid aminotransferase: SHK19_07030, SHK19_10215.

Histidine biosynthesis, PRPP => histidine (module M00026, complete in this genome):
1. 5-Phospho-alpha-D-ribose 1-diphosphate <=> 1-(5-Phospho-D-ribosyl)-ATP. 1-(5-Phospho-D-ribosyl)-ATP + Diphosphate <=> ATP + 5-Phospho-alpha-D-ribose 1-diphosphate (R01071, EC 2.4.2.17). Catalysed by ATP phosphoribosyltransferase: hisG (SHK19_10610).
2. 1-(5-Phospho-D-ribosyl)-ATP <=> Phosphoribosyl-AMP. 1-(5-Phospho-D-ribosyl)-ATP + H2O <=> Phosphoribosyl-AMP + Diphosphate (R04035, EC 3.6.1.31). Catalysed by phosphoribosyl-ATP pyrophosphohydrolase: SHK19_10605.
3. Phosphoribosyl-AMP <=> 5-(5-Phospho-D-ribosylaminoformimino)-1-(5-phosphoribosyl)-imidazole-4-carboxamide. Phosphoribosyl-AMP + H2O <=> 5-(5-Phospho-D-ribosylaminoformimino)-1-(5-phosphoribosyl)-imidazole-4-carboxamide (R04037, EC 3.5.4.19). Catalysed by phosphoribosyl-AMP cyclohydrolase: hisI (SHK19_13465).
4. 5-(5-Phospho-D-ribosylaminoformimino)-1-(5-phosphoribosyl)-imidazole-4-carboxamide <=> N-(5'-Phospho-D-1'-ribulosylformimino)-5-amino-1-(5''-phospho-D-ribosyl)-4-imidazolecarboxamide (R04640, EC 5.3.1.16). Catalysed by phosphoribosyl isomerase A: priA (SHK19_13545).
5. N-(5'-Phospho-D-1'-ribulosylformimino)-5-amino-1-(5''-phospho-D-ribosyl)-4-imidazolecarboxamide <=> D-erythro-1-(Imidazol-4-yl)glycerol 3-phosphate. N-(5'-Phospho-D-1'-ribulosylformimino)-5-amino-1-(5''-phospho-D-ribosyl)-4-imidazolecarboxamide + L-Glutamine <=> D-erythro-1-(Imidazol-4-yl)glycerol 3-phosphate + 1-(5'-Phosphoribosyl)-5-amino-4-imidazolecarboxamide + L-Glutamate (R04558, EC 4.3.2.10). Catalysed by imidazole glycerol-phosphate synthase subunit HisF: hisF (SHK19_13540); imidazole glycerol-phosphate synthase subunit HisH: hisH (SHK19_13555).
6. D-erythro-1-(Imidazol-4-yl)glycerol 3-phosphate <=> 3-(Imidazol-4-yl)-2-oxopropyl phosphate. D-erythro-1-(Imidazol-4-yl)glycerol 3-phosphate <=> 3-(Imidazol-4-yl)-2-oxopropyl phosphate + H2O (R03457, EC 4.2.1.19). Catalysed by imidazoleglycerol-phosphate dehydratase: hisB (SHK19_13560).
7. 3-(Imidazol-4-yl)-2-oxopropyl phosphate <=> L-Histidinol phosphate. L-Histidinol phosphate + 2-Oxoglutarate <=> 3-(Imidazol-4-yl)-2-oxopropyl phosphate + L-Glutamate (R03243, EC 2.6.1.9). Catalysed by histidinol-phosphate aminotransferase: SHK19_13565, hisC (SHK19_19880).
8. L-Histidinol phosphate <=> L-Histidinol. L-Histidinol phosphate + H2O <=> L-Histidinol + Orthophosphate (R03013, EC 3.1.3.15). Catalysed by histidinol-phosphatase: SHK19_14890.
9. L-Histidinol <=> L-Histidinal. L-Histidinol + NAD+ <=> L-Histidinal + NADH + H+ (R03012, EC 1.1.1.23). Catalysed by histidinol dehydrogenase: hisD (SHK19_13570).
10. L-Histidinal <=> L-Histidine. L-Histidinal + H2O + NAD+ <=> L-Histidine + NADH + H+ (R01163, EC 1.1.1.23). Catalysed by histidinol dehydrogenase: hisD.

Glycolysis (Embden-Meyerhof pathway), glucose => pyruvate (module M00001, complete in this genome):
1. alpha-D-Glucose <=> alpha-D-Glucose 6-phosphate. ATP + alpha-D-Glucose <=> ADP + alpha-D-Glucose 6-phosphate (R01786, EC 2.7.1.2). Catalysed by glucokinase: SHK19_04400, SHK19_13895, SHK19_13900.
2. alpha-D-Glucose 6-phosphate <=> D-Fructose 6-phosphate. Reaction R13199 (pgi), as in step 9 of module M00004.
3. D-Fructose 6-phosphate <=> D-Fructose 1,6-bisphosphate. ATP + D-Fructose 6-phosphate <=> ADP + D-Fructose 1,6-bisphosphate (R00756, EC 2.7.1.11). Catalysed by ATP-dependent phosphofructokinase / diphosphate-dependent phosphofructokinase: SHK19_13845.
4. D-Fructose 1,6-bisphosphate <=> Glycerone phosphate + D-Glyceraldehyde 3-phosphate (R01068, EC 4.1.2.13). Catalysed by fructose-bisphosphate aldolase, class II: fbaA (SHK19_19240).
5. Glycerone phosphate <=> D-Glyceraldehyde 3-phosphate. D-Glyceraldehyde 3-phosphate <=> Glycerone phosphate (R01015, EC 5.3.1.1). Catalysed by triosephosphate isomerase (TIM): tpiA (SHK19_12035).
6. D-Glyceraldehyde 3-phosphate <=> 3-Phospho-D-glyceroyl phosphate. D-Glyceraldehyde 3-phosphate + Orthophosphate + NAD+ <=> 3-Phospho-D-glyceroyl phosphate + NADH + H+ (R01061, EC 1.2.1.12). Catalysed by glyceraldehyde 3-phosphate dehydrogenase (phosphorylating): gap (SHK19_12045).
7. 3-Phospho-D-glyceroyl phosphate <=> 3-Phospho-D-glycerate. ATP + 3-Phospho-D-glycerate <=> ADP + 3-Phospho-D-glyceroyl phosphate (R01512, EC 2.7.2.3). Catalysed by phosphoglycerate kinase: SHK19_12040.
8. 3-Phospho-D-glycerate <=> 2-Phospho-D-glycerate. 2-Phospho-D-glycerate <=> 3-Phospho-D-glycerate (R01518, EC 5.4.2.11). Catalysed by 2,3-bisphosphoglycerate-dependent phosphoglycerate mutase: SHK19_18200.
9. 2-Phospho-D-glycerate <=> Phosphoenolpyruvate. 2-Phospho-D-glycerate <=> Phosphoenolpyruvate + H2O (R00658, EC 4.2.1.11). Catalysed by enolase 1/2/3: eno (SHK19_06205).
10. Phosphoenolpyruvate <=> Pyruvate. ATP + Pyruvate <=> ADP + Phosphoenolpyruvate (R00200, EC 2.7.1.40). Catalysed by pyruvate kinase: pyk (SHK19_13405).

Lysine biosynthesis, succinyl-DAP pathway, aspartate => lysine (module M00016, complete in this genome):
1. L-Aspartate <=> 4-Phospho-L-aspartate. ATP + L-Aspartate <=> ADP + 4-Phospho-L-aspartate (R00480, EC 2.7.2.4). Catalysed by aspartate kinase: SHK19_01215.
2. 4-Phospho-L-aspartate <=> L-Aspartate 4-semialdehyde. L-Aspartate 4-semialdehyde + Orthophosphate + NADP+ <=> 4-Phospho-L-aspartate + NADPH + H+ (R02291, EC 1.2.1.11). Catalysed by aspartate-semialdehyde dehydrogenase: SHK19_01220.
3. L-Aspartate 4-semialdehyde <=> (2S,4S)-4-Hydroxy-2,3,4,5-tetrahydrodipicolinate. L-Aspartate 4-semialdehyde + Pyruvate <=> (2S,4S)-4-Hydroxy-2,3,4,5-tetrahydrodipicolinate + H2O (R10147, EC 4.3.3.7). Catalysed by 4-hydroxy-tetrahydrodipicolinate synthase: dapA (SHK19_09685).
4. (2S,4S)-4-Hydroxy-2,3,4,5-tetrahydrodipicolinate <=> 2,3,4,5-Tetrahydrodipicolinate. 2,3,4,5-Tetrahydrodipicolinate + NAD+ + H2O <=> (2S,4S)-4-Hydroxy-2,3,4,5-tetrahydrodipicolinate + NADH + H+ (R04198, EC 1.17.1.8). Catalysed by 4-hydroxy-tetrahydrodipicolinate reductase: dapB (SHK19_14195). Alternatively: 2,3,4,5-Tetrahydrodipicolinate + NADP+ + H2O <=> (2S,4S)-4-Hydroxy-2,3,4,5-tetrahydrodipicolinate + NADPH + H+ (R04199, EC 1.17.1.8). Catalysed by 4-hydroxy-tetrahydrodipicolinate reductase: dapB.
5. 2,3,4,5-Tetrahydrodipicolinate <=> N-Succinyl-2-L-amino-6-oxoheptanedioate. Succinyl-CoA + 2,3,4,5-Tetrahydrodipicolinate + H2O <=> CoA + N-Succinyl-2-L-amino-6-oxoheptanedioate (R04365, EC 2.3.1.117). Catalysed by 2,3,4,5-tetrahydropyridine-2,6-dicarboxylate N-succinyltransferase: dapD (SHK19_06320).
6. N-Succinyl-2-L-amino-6-oxoheptanedioate <=> N-Succinyl-LL-2,6-diaminoheptanedioate. N-Succinyl-LL-2,6-diaminoheptanedioate + 2-Oxoglutarate <=> N-Succinyl-2-L-amino-6-oxoheptanedioate + L-Glutamate (R04475, EC 2.6.1.17). Catalysed by acetylornithine/N-succinyldiaminopimelate aminotransferase: SHK19_10705; N-succinyldiaminopimelate aminotransferase: SHK19_19290.
7. N-Succinyl-LL-2,6-diaminoheptanedioate <=> LL-2,6-Diaminoheptanedioate. N-Succinyl-LL-2,6-diaminoheptanedioate + H2O <=> Succinate + LL-2,6-Diaminoheptanedioate (R02734, EC 3.5.1.18). Catalysed by succinyl-diaminopimelate desuccinylase: dapE (SHK19_06335).
8. LL-2,6-Diaminoheptanedioate <=> meso-2,6-Diaminoheptanedioate (R02735, EC 5.1.1.7). Catalysed by diaminopimelate epimerase: dapF (SHK19_03190).
9. meso-2,6-Diaminoheptanedioate <=> L-Lysine. meso-2,6-Diaminoheptanedioate <=> L-Lysine + CO2 (R00451, EC 4.1.1.20). Catalysed by diaminopimelate decarboxylase: lysA (SHK19_14660).

Gluconeogenesis, oxaloacetate => fructose-6P (module M00003, complete in this genome):
1. Oxaloacetate <=> Phosphoenolpyruvate. GTP + Oxaloacetate <=> GDP + Phosphoenolpyruvate + CO2 (R00431, EC 4.1.1.32). Catalysed by phosphoenolpyruvate carboxykinase (GTP): SHK19_20485. Alternatively: ITP + Oxaloacetate <=> IDP + Phosphoenolpyruvate + CO2 (R00726, EC 4.1.1.32). Catalysed by phosphoenolpyruvate carboxykinase (GTP): SHK19_20485.
2. Phosphoenolpyruvate <=> 2-Phospho-D-glycerate. Reaction R00658 (eno), as in step 9 of module M00001.
3. 2-Phospho-D-glycerate <=> 3-Phospho-D-glycerate. Reaction R01518 (SHK19_18200), as in step 8 of module M00001.
4. 3-Phospho-D-glycerate <=> 3-Phospho-D-glyceroyl phosphate. Reaction R01512 (SHK19_12040), as in step 7 of module M00001.
5. 3-Phospho-D-glyceroyl phosphate <=> D-Glyceraldehyde 3-phosphate. Reaction R01061 (gap), as in step 6 of module M00001.
6. D-Glyceraldehyde 3-phosphate <=> Glycerone phosphate. Reaction R01015 (tpiA), as in step 5 of module M00001.
7. Glycerone phosphate + D-Glyceraldehyde 3-phosphate <=> D-Fructose 1,6-bisphosphate. Reaction R01068 (fbaA), as in step 4 of module M00001.
8. D-Fructose 1,6-bisphosphate <=> D-Fructose 6-phosphate. D-Fructose 1,6-bisphosphate + H2O <=> D-Fructose 6-phosphate + Orthophosphate (R00762, EC 3.1.3.11). Catalysed by fructose-1,6-bisphosphatase II: glpX (SHK19_17710).

Heme biosynthesis, bacteria, glutamyl-tRNA => coproporphyrin III => heme (module M00926, complete in this genome):
1. L-Glutamyl-tRNA(Glu) <=> (S)-4-Amino-5-oxopentanoate. L-Glutamyl-tRNA(Glu) + NADPH + H+ <=> (S)-4-Amino-5-oxopentanoate + tRNA(Glu) + NADP+ (R04109, EC 1.2.1.70). Catalysed by glutamyl-tRNA reductase: SHK19_01745.
2. (S)-4-Amino-5-oxopentanoate <=> 5-Aminolevulinate. 5-Aminolevulinate <=> (S)-4-Amino-5-oxopentanoate (R02272, EC 5.4.3.8). Catalysed by glutamate-1-semialdehyde 2,1-aminomutase: hemL (SHK19_01770), SHK19_15565, SHK19_15575.
3. 5-Aminolevulinate <=> Porphobilinogen. 2 5-Aminolevulinate <=> Porphobilinogen + 2 H2O (R00036, EC 4.2.1.24). Catalysed by porphobilinogen synthase: hemB (SHK19_01760).
4. Porphobilinogen <=> Hydroxymethylbilane. 4 Porphobilinogen + H2O <=> Hydroxymethylbilane + 4 Ammonia (R00084, EC 2.5.1.61). Catalysed by hydroxymethylbilane synthase: hemC (SHK19_01750).
5. Hydroxymethylbilane <=> Uroporphyrinogen III. Hydroxymethylbilane <=> Uroporphyrinogen III + H2O (R03165, EC 4.2.1.75). Catalysed by uroporphyrinogen-III synthase: SHK19_00885; uroporphyrinogen III methyltransferase / synthase: SHK19_01755.
6. Uroporphyrinogen III <=> Coproporphyrinogen III. Uroporphyrinogen III <=> Coproporphyrinogen III + 4 CO2 (R03197, EC 4.1.1.37). Catalysed by uroporphyrinogen decarboxylase: hemE (SHK19_03875).
7. Coproporphyrinogen III <=> Coproporphyrin III. Coproporphyrinogen III + 3 Oxygen <=> Coproporphyrin III + 3 Hydrogen peroxide (R04178, EC 1.3.3.15). Catalysed by protoporphyrinogen/coproporphyrinogen III oxidase: SHK19_03885.
8. Coproporphyrin III <=> Fe-coproporphyrin III. Fe-coproporphyrin III + 2 H+ <=> Coproporphyrin III + Fe2+ (R11329, EC 4.99.1.9). Catalysed by protoporphyrin/coproporphyrin ferrochelatase: SHK19_13175.
9. Fe-coproporphyrin III <=> Heme. Fe-coproporphyrin III + 2 Hydrogen peroxide <=> Heme + 2 CO2 + 4 H2O (R11522, EC 1.3.98.5). Catalysed by hydrogen peroxide-dependent heme synthase: hemQ (SHK19_03905).

Deoxyribonucleotide biosynthesis, ADP/GDP/CDP/UDP => dATP/dGTP/dCTP/dUTP (module M00053, complete in this genome):
1. ADP <=> dADP. dADP + Thioredoxin disulfide + H2O <=> Thioredoxin + ADP (R02017, EC 1.17.4.1). Catalysed by ribonucleoside-diphosphate reductase alpha chain: SHK19_03365, SHK19_09365; ribonucleoside-diphosphate reductase beta chain: SHK19_09370.
2. dADP <=> dATP. ATP + dADP <=> ADP + dATP (R01137, EC 2.7.4.6). Catalysed by nucleoside-diphosphate kinase: ndk (SHK19_15950).
3. New starting compound: GDP <=> dGDP. dGDP + Thioredoxin disulfide + H2O <=> GDP + Thioredoxin (R02019, EC 1.17.4.1). Catalysed by ribonucleoside-diphosphate reductase alpha chain: SHK19_03365, SHK19_09365; ribonucleoside-diphosphate reductase beta chain: SHK19_09370.
4. dGDP <=> dGTP. ATP + dGDP <=> ADP + dGTP (R01857, EC 2.7.4.6). Catalysed by nucleoside-diphosphate kinase: ndk.
5. New starting compound: CDP <=> dCDP. dCDP + Thioredoxin disulfide + H2O <=> Thioredoxin + CDP (R02024, EC 1.17.4.1). Catalysed by ribonucleoside-diphosphate reductase alpha chain: SHK19_03365, SHK19_09365; ribonucleoside-diphosphate reductase beta chain: SHK19_09370.
6. dCDP <=> dCTP. ATP + dCDP <=> ADP + dCTP (R02326, EC 2.7.4.6). Catalysed by nucleoside-diphosphate kinase: ndk.
7. New starting compound: UDP <=> dUDP. dUDP + Thioredoxin disulfide + H2O <=> Thioredoxin + UDP (R02018, EC 1.17.4.1). Catalysed by ribonucleoside-diphosphate reductase alpha chain: SHK19_03365, SHK19_09365; ribonucleoside-diphosphate reductase beta chain: SHK19_09370.
8. dUDP <=> dUTP. ATP + dUDP <=> ADP + dUTP (R02331, EC 2.7.4.6). Catalysed by nucleoside-diphosphate kinase: ndk.

Siroheme biosynthesis, glutamyl-tRNA => siroheme (module M00846, complete in this genome):
1. L-Glutamyl-tRNA(Glu) <=> (S)-4-Amino-5-oxopentanoate. Reaction R04109 (SHK19_01745), as in step 1 of module M00926.
2. (S)-4-Amino-5-oxopentanoate <=> 5-Aminolevulinate. Reaction R02272 (hemL, SHK19_15565, SHK19_15575), as in step 2 of module M00926.
3. 5-Aminolevulinate <=> Porphobilinogen. Reaction R00036 (hemB), as in step 3 of module M00926.
4. Porphobilinogen <=> Hydroxymethylbilane. Reaction R00084 (hemC), as in step 4 of module M00926.
5. Hydroxymethylbilane <=> Uroporphyrinogen III. Reaction R03165 (SHK19_00885, SHK19_01755), as in step 5 of module M00926.
6. Uroporphyrinogen III <=> Precorrin 2. 2 S-Adenosyl-L-methionine + Uroporphyrinogen III <=> 2 S-Adenosyl-L-homocysteine + Precorrin 2 (R03194, EC 2.1.1.107). Catalysed by uroporphyrin-III C-methyltransferase / precorrin-2 dehydrogenase / sirohydrochlorin ferrochelatase: cobA (SHK19_11670); uroporphyrinogen III methyltransferase / synthase: SHK19_01755.
7. Precorrin 2 <=> Sirohydrochlorin. Precorrin 2 + NAD+ <=> Sirohydrochlorin + NADH + H+ (R03947, EC 1.3.1.76). Catalysed by uroporphyrin-III C-methyltransferase / precorrin-2 dehydrogenase / sirohydrochlorin ferrochelatase: cobA.
8. Sirohydrochlorin <=> Siroheme. Siroheme + 2 H+ <=> Fe2+ + Sirohydrochlorin (R02864, EC 4.99.1.4). Catalysed by uroporphyrin-III C-methyltransferase / precorrin-2 dehydrogenase / sirohydrochlorin ferrochelatase: cobA.

Citrate cycle, first carbon oxidation, oxaloacetate => 2-oxoglutarate (module M00010, complete in this genome):
1. Oxaloacetate + Acetyl-CoA <=> Citrate. Citrate + CoA <=> Acetyl-CoA + H2O + Oxaloacetate (R00351, EC 2.3.3.1). Catalysed by citrate synthase: SHK19_02455, SHK19_17590.
2. Citrate <=> Isocitrate. Citrate <=> cis-Aconitate + H2O (R01325, EC 4.2.1.3). Catalysed by aconitate hydratase A / 2-methylisocitrate dehydratase: SHK19_13065. Then: Isocitrate <=> cis-Aconitate + H2O (R01900, EC 4.2.1.3). Catalysed by aconitate hydratase A / 2-methylisocitrate dehydratase: SHK19_13065. Alternatively: Citrate <=> Isocitrate (R01324, EC 4.2.1.3). Catalysed by aconitate hydratase A / 2-methylisocitrate dehydratase: SHK19_13065.
3. Isocitrate <=> 2-Oxoglutarate. Isocitrate + NADP+ <=> Oxalosuccinate + NADPH + H+ (R01899, EC 1.1.1.42). Catalysed by isocitrate dehydrogenase: SHK19_17045. Then: Oxalosuccinate <=> 2-Oxoglutarate + CO2 (R00268, EC 1.1.1.42). Catalysed by isocitrate dehydrogenase: SHK19_17045. Alternatively: Isocitrate + NADP+ <=> 2-Oxoglutarate + CO2 + NADPH + H+ (R00267, EC 1.1.1.42). Catalysed by isocitrate dehydrogenase: SHK19_17045.

UDP-MurNAc biosynthesis, Fru-6P => UDP-MurNAc (module M00995, complete in this genome):
1. D-Fructose 6-phosphate <=> D-Glucosamine 6-phosphate. L-Glutamine + D-Fructose 6-phosphate <=> L-Glutamate + D-Glucosamine 6-phosphate (R00768, EC 2.6.1.16). Catalysed by glutamine---fructose-6-phosphate transaminase (isomerizing): glmS (SHK19_17560), glmS (SHK19_21370).
2. D-Glucosamine 6-phosphate <=> alpha-D-Glucosamine 1-phosphate. alpha-D-Glucosamine 1-phosphate <=> D-Glucosamine 6-phosphate (R02060, EC 5.4.2.10). Catalysed by phosphoglucosamine mutase: glmM (SHK19_17570).
3. alpha-D-Glucosamine 1-phosphate <=> N-Acetyl-alpha-D-glucosamine 1-phosphate. Acetyl-CoA + alpha-D-Glucosamine 1-phosphate <=> CoA + N-Acetyl-alpha-D-glucosamine 1-phosphate (R05332, EC 2.3.1.157). Catalysed by bifunctional UDP-N-acetylglucosamine pyrophosphorylase / glucosamine-1-phosphate N-acetyltransferase: glmU (SHK19_18065).
